Path2Models BMID000000141188: Thiamine metabolism
Organism: Campylobacter lari (strain RM2100 / D67 / ATCC BAA-1060)
12 reactions and 16 genes.
The model assigns no subsystems; reactions are grouped by the KEGG pathway of their KEGG reaction, so a group may be only a fragment of its pathway. Arrows are two-way because the pipeline did not curate directions.

reaction | equation | compartment | EC | gene rule | PMID
Thiamin hydrolase | H2O + Thiamine ⇌ H(+) + 4-amino-5-hydroxymethyl-2-methylpyrimidine + 5-(2-hydroxyethyl)-4-methylthiazole | intracellular | 3.5.99.2 | Cla_0284 | -
R03472 | 4-amino-5-hydroxymethyl-2-methylpyrimidine ⇌ 5-amino-1-(5-phosphonato-D-ribosyl)imidazol-3-ium | intracellular | - | Cla_1025 | -
ATP:4-amino-5-hydroxymethyl-2-methylpyrimidine 5-phosphotransferase | H(+) + ADP + 4-amino-2-methyl-5-phosphonatomethylpyrimidine(2-) ⇌ ATP + 4-amino-5-hydroxymethyl-2-methylpyrimidine | intracellular | 2.7.1.49 | Cla_1124 or MetaCyc_GH7X_1122_MONOMER | -
ATP:4-methyl-5-(2-hydroxyethyl)-thiazole 2-phosphotransferase | H(+) + ADP + 4-methyl-5-(2-phosphonatooxyethyl)thiazole(2-) ⇌ ATP + 5-(2-hydroxyethyl)-4-methylthiazole | intracellular | 2.7.1.50 | Cla_1123 or MetaCyc_GH7X_1121_MONOMER | -
L-cysteine:[ThiI] sulfurtransferase | L-cysteine zwitterion + [Enzyme]-cysteine ⇌ L-alanine zwitterion + [Enzyme]-S-sulfanylcysteine | intracellular | 2.8.1.7 | Cla_1486 | -
ATP:4-amino-2-methyl-5-phosphomethylpyrimidine phosphotransferase | 2-Methyl-4-amino-5-hydroxymethylpyrimidine diphosphate + ADP ⇌ ATP + 4-amino-2-methyl-5-phosphonatomethylpyrimidine(2-) | intracellular | 2.7.4.7 | Cla_1124 or MetaCyc_GH7X_1122_MONOMER | -
2-methyl-4-amino-5-hydroxymethylpyrimidine-diphosphate:4-methyl-5-(2-phosphoethyl)-thiazole 2-methyl-4-aminopyridine-5-methenyltransferase | H(+) + 2-Methyl-4-amino-5-hydroxymethylpyrimidine diphosphate + 4-methyl-5-(2-phosphonatooxyethyl)thiazole(2-) ⇌ diphosphate(3-) + thiamine(1+) monophosphate(2-) | intracellular | 2.5.1.3 | Cla_1122 or Cla_1146 or MetaCyc_GH7X_1120_MONOMER | -
ATP:[ThiS] adenylyltransferase | diphosphate(3-) + C15813 ⇌ C15810 + ATP | intracellular | 2.7.7.73 | Cla_1149 | -
ATP:thiamin-phosphate phosphotransferase | ATP + thiamine(1+) monophosphate(2-) ⇌ ADP + Thiamine diphosphate | intracellular | 2.7.4.16 | Cla_0405 or MetaCyc_GH7X_404_MONOMER | -
Thiamin diphosphate phosphohydrolase | H2O + Thiamine diphosphate ⇌ H(+) + thiamine(1+) monophosphate(2-) + phosphate | intracellular | 3.6.1.15 | Cla_0405 | -
1-Deoxy-D-xylulose-5-phosphate pyruvate-lyase (carboxylating) | H(+) + pyruvate + D-glyceraldehyde 3-phosphate ⇌ CO(2) + 1-deoxy-D-xylulose 5-phosphate(2-) | intracellular | 2.2.1.7 | Cla_1355 or MetaCyc_GH7X_1353_MONOMER | -
2-(2-carboxy-4-methylthiazol-5-yl)ethyl phosphate isomerase | 2-(2-carboxy-4-methylthiazol-5-yl)ethyl phosphate ⇌ (R,Z)- 2-(2-carboxy-4-methylthiazol-5(2H)-ylidene)ethyl phosphate | intracellular | 5.3.99.10 | MetaCyc_GH7X_1144_MONOMER | -

Genes: Cla_0405, MetaCyc_GH7X_404_MONOMER, Cla_0284, Cla_1486, Cla_1149, Cla_1025, Cla_1123, MetaCyc_GH7X_1121_MONOMER, Cla_1124, MetaCyc_GH7X_1122_MONOMER, Cla_1122, Cla_1146, MetaCyc_GH7X_1120_MONOMER, Cla_1355, MetaCyc_GH7X_1353_MONOMER, MetaCyc_GH7X_1144_MONOMER